Amino sugar and nucleotide sugar metabolism in Saccharomyces cerevisiae
Subsystem of Saccharomyces cerevisiae_ActSeekN-M-2459.900716071449 (SandraCastilloPriego/CarveFungi), a genome-scale metabolic model of Saccharomyces cerevisiae. It holds 6 reactions and 6 genes.
The model file names no subsystems; reactions are grouped by the subsystem or pathway that their identifiers have in BiGG, VMH, KEGG or MetaCyc, so a group may be only a fragment of its pathway.

1. NADH:ferricytochrome-b5 oxidoreductase (1.6.2.2) (UF00793_M)
   2 ferricytochrome b5 + NADH(2-) <=> 2 ferrocytochrome b5 + H+ + NAD(1-)  (mitochondrion)
   Genes: NP_013623.1 or NP_012772.1
   KEGG R00100

2. acetyl-CoA:D-glucosamine-6-phosphate N-acetyltransferase (2.3.1.4) (UF01014_C)
   acetyl-CoA(4-) + alpha-D-glucosamine 6-phosphate <=> N-acetyl-D-glucosamine 6-phosphate + coenzyme A(4-) + H+  (cytosol)
   KEGG R02058

3. N-Acetyl-D-glucosamine 1-phosphate 1.6-phosphomutase (5.4.2.3) (UF02228_C)
   N-acetyl-D-glucosamine 6-phosphate <=> N-acetyl-alpha-D-glucosamine 1-phosphate(2-)  (cytosol)
   Genes: NP_010856.1
   KEGG R08193

4. UTP:N-acetyl-D-glucosamine-1-phosphate uridylyltransferase (2.7.7.23) (UF01474_C)
   N-acetyl-alpha-D-glucosamine 1-phosphate(2-) + H+ + UTP(4-) => diphosphate(3-) + UDP-N-acetyl-alpha-D-glucosamine(2-)  (cytosol)
   Genes: NP_010180.1
   KEGG R00416

5. UDP-N-acetyl-D-glucosamine:chitin 4-beta-N-acetylglucosaminyl-transferase (2.4.1.16) (UF01102_C)
   UDP-N-acetyl-alpha-D-glucosamine(2-) => Chitin monomer + H+ + UDP(3-)  (cytosol)
   KEGG R02335

6. Chitin amidohydrolase (3.5.1.41) (UF01771_C)
   Chitin monomer + H2O => acetate + chitosan + H+  (cytosol)
   Genes: NP_013411.1 or NP_013410.1
   KEGG R02333

Genes: NP_013623.1, NP_012772.1, NP_010180.1, NP_013411.1, NP_013410.1, NP_010856.1